One subsystem of AGORA2 Salmonella enterica subsp enterica serovar Gallinarum str 287 91, a genome-scale metabolic model of Salmonella enterica subsp enterica serovar Gallinarum str 287 91, version 2.01: 6 reactions and 4 genes.

- Apigenin 7-O-beta-D-glucoside + UDP-apiose <=> Apigenin 7-O-[beta-D-apiosyl-(1->2)-beta-D-glucoside] + proton + UDP in the cytosol. UDP-apiose:apigenin 7-O-beta-D-glucoside 2-O-beta-D-apiofuranosyltransferase, encoded by SG_RS02090.
- Arabinotriose + 2 Water => 3 L-arabinose in the periplasm. arabinotriose arabinosidase, periplasmatic, no gene assigned.
- L-arabinose + ATP <=> ADP + beta-L-Arabinose 1-phosphate in the cytosol. ATP:L-arabinose 1-phosphotransferase, encoded by SG_RS17015 or WP_000143967.1.
- Water + Melibiose => D-Galactose + D-glucose in the cytosol. a-galactosidase (melibiose) (EC 3.2.1.22), encoded by SG_RS20955.
- Water + Stachyose <=> D-Galactose + Raffinose in the cytosol. a-galactosidase (stachyose) (EC 3.2.1.22), encoded by SG_RS20955.
- Water + Raffinose => D-Galactose + Sucrose in the cytosol. Raffinose galactohydrolase (EC 3.2.1.22), encoded by SG_RS20955.

Subsystem: Plant polysaccharide degradation